# Methane metabolism - Myxococcus sp. SDU36
KEGG pathway myk00680
Organism: Myxococcus sp. SDU36 (Prokaryotes > Bacteria > Myxococcota > Myxococcus)
The steps and any description are KEGG's general ones. This genome's genes are matched to them by orthology.
Only part of this genome's gene assignments is listed here.
Class: Metabolism > Energy metabolism

Methane is metabolized principally by methanotrophs and methanogens in the global carbon cycle. Methanotrophs consume methane as the only source of carbon, while methanogens produce methane as a metabolic byproduct. Methylotrophs, which are microorganisms that can obtain energy for growth by oxidizing one-carbon compounds, such as methanol and methane, are situated between methanotrophs and methanogens. Methanogens can obtain energy for growth by converting a limited number of substrates to methane under anaerobic conditions. Three types of methanogenic pathways are known: CO2 to methane, methanol to methane, and acetate to methane. Methanogens use 2-mercaptoethanesulfonate (CoM; coenzyme M) as the terminal methyl carrier in methanogenesis and have four enzymes for CoM biosynthesis. Coenzyme B-Coenzyme M heterodisulfide reductase (Hdr), requiring for the final reaction steps of methanogenic pathway, is divided into two types: cytoplasmic HdrABC in most methanogens and membrane-bound HdrED in Methanosarcina species. In methanotrophs and methyltrophs methane is oxidized to form formaldehyde, which is at the diverging point for further oxidation to CO2 for energy source and assimilation for biosynthesis. There are three pathways that convert formaldehyde to C2 or C3 compounds: serine pathway, ribulose monophosphate pathway, and xylulose monophosphate pathway. The first two pathways are found in prokaryotes and the third is found in yeast. As a special case of methylotrophs, various amines can be used as carbon sources in trimethylamine metabolism.

## Serine biosynthesis, glycerate-3P => serine (module M00020, partly present)
Step 1: 3-Phospho-D-glycerate => 3-Phosphonooxypyruvate. Reaction R01513.
Step 2: 3-Phosphonooxypyruvate => O-Phospho-L-serine. O-Phospho-L-serine + 2-Oxoglutarate <=> 3-Phosphonooxypyruvate + L-Glutamate (R04173, EC 2.6.1.52). Catalysed by phosphoserine aminotransferase: serC (KGD87_14295).
Step 3: O-Phospho-L-serine => L-Serine. O-Phospho-L-serine + H2O <=> L-Serine + Orthophosphate (R00582, EC 3.1.3.3). Catalysed by phosphoserine phosphatase: serB (KGD87_32265).

## Further reactions
* Phosphoenolpyruvate => Oxaloacetate. Orthophosphate + Oxaloacetate <=> H2O + Phosphoenolpyruvate + CO2 (R00345, EC 4.1.1.31). Catalysed by phosphoenolpyruvate carboxylase: KGD87_12215.
* Acetate <=> Acetyl-CoA. ATP + Acetate + CoA <=> AMP + Diphosphate + Acetyl-CoA (R00235, EC 6.2.1.1). Catalysed by acetyl-CoA synthetase: acs (KGD87_01945), acs (KGD87_18475).
